De Novo Triacylglycerol Biosynthesis TG(19:0/a-21:0/i-16:0) (SMP0108985, PW110028)

Organism: Bos taurus
Category: Metabolic
Propagated by homology from PW034370

Steps
1. NADH + Dihydroxyacetone phosphate + Hydrogen Ion => NAD + Glycerol 3-phosphate; catalyst: Glycerol-3-phosphate dehydrogenase [NAD(+)], cytoplasmic (GPD1)
2. Nonadecanoyl-CoA + Glycerol 3-phosphate => Coenzyme A + LPA(19:0/0:0); catalyst: Dihydroxyacetone phosphate acyltransferase (GNPAT)
3. Transport: LPA(19:0/0:0) [Mitochondrial Outer Membrane] => LPA(19:0/0:0) [Endoplasmic Reticulum Membrane]
4. Anteisoheneicosanoyl-CoA + LPA(19:0/0:0) => Coenzyme A + PA(19:0/a-21:0); catalyst: 1-acyl-sn-glycerol-3-phosphate acyltransferase alpha (AGPAT1)
5. Water + PA(19:0/a-21:0) => DG(19:0/a-21:0/0:0) + Phosphate; catalyst: Lipin 1 (LPIN1)
6. DG(19:0/a-21:0/0:0) + Isohexadecanoyl-CoA => Coenzyme A + TG(19:0/a-21:0/i-16:0); catalyst: Diacylglycerol O-acyltransferase 1 (DGAT1)

Linked pathways
Glycolysis via Dihydroxyacetone phosphate

Proteins
Glycerol-3-phosphate dehydrogenase [NAD(+)], cytoplasmic (GPD1, Q5EA88); Dihydroxyacetone phosphate acyltransferase (GNPAT, A4IF87); Lipin 1 (LPIN1, E1BPE8); Diacylglycerol O-acyltransferase 1 (DGAT1, Q8MK44); 1-acyl-sn-glycerol-3-phosphate acyltransferase alpha (AGPAT1, Q95JH2)

Metabolites
Anteisoheneicosanoyl-CoA; Coenzyme A; DG(19:0/a-21:0/0:0); Dihydroxyacetone phosphate; Glycerol 3-phosphate; Hydrogen Ion; Isohexadecanoyl-CoA; LPA(19:0/0:0); NAD; NADH; Nonadecanoyl-CoA; PA(19:0/a-21:0); Phosphate; TG(19:0/a-21:0/i-16:0); Water

Summary
A triglyceride (TG, triacylglycerol, TAG, or triacylglyceride) is an ester derived from glycerol and three fatty acids. Triglycerides are the main constituents of body fat in humans and other animals, as well as vegetable fat. They are also present in the blood to enable the bidirectional transference of adipose fat and blood glucose from the liver, and are a major component of human skin oils (Wikipedia). De novo biosynthesis of triglycerides is also known as the phosphatidic acid pathway, and it is mainly associated with the liver and adipose tissue. All membrane-localized enzymes are coloured dark green in the image. First, dihydroxyacetone phosphate (or glycerone phosphate) from glycolysis is used by the cytosolic enzyme glycerol-3-phosphate dehydrogenase [NAD(+)] to synthesize sn-glycerol 3-phosphate. Second, the mitochondrial outer membrane enzyme glycerol-3-phosphate acyltransferase esterifies an acyl-group to the sn-1 position of sn-glycerol 3-phosphate to form 1-acyl-sn-glycerol 3-phosphate (lysophosphatidic acid or LPA). The next three steps are localized to the endoplasmic reticulum membrane. The enzyme 1-acyl-sn-glycerol-3-phosphate acyltransferase converts LPA into phosphatidic acid (1,2-diacyl-sn-glycerol 3-phosphate) by esterifying an acyl-group to the sn-2 position of the glycerol backbone. Next, magnesium-dependent phosphatidate phosphatase catalyzes the conversion of phosphatidic acid into diacylglycerol. Last, the enzyme diacylglycerol O-acyltransferase synthesizes triacylglycerol from diacylglycerol and a fatty acyl-CoA.

References
PMID 8944226